Urea cycle in Pseudomonas aeruginosa 18A
Subsystem of AGORA2 Pseudomonas aeruginosa 18A, a genome-scale metabolic model of Pseudomonas aeruginosa 18A, version 2.01. It holds 9 reactions and 17 genes.
Reactions are grouped by the subsystem they have in other AGORA2 strains.

1. N-acetylglutamate synthase (ACGS), EC 2.3.1.1
   Acetyl-CoA + L-glutamate => N-acetyl-L-glutamate(2-) + CoA + H+  (cytoplasm)
   Genes: 1286151.3.4220_1.peg

2. Acetylornithine deacetylase, reversible (ACODAr), EC 3.5.1.14, 3.5.1.16
   N(2)-acetyl-L-ornithine + H2O <=> Acetate + Ornithine  (cytoplasm)
   Genes: 1286151.3.4711_13.peg or 1286151.3.644.peg or 1286151.3.977_8.peg

3. Glycine Amidinotransferase, Cytosolic (GLYAMDTRc), EC 2.1.4.1
   L-arginine + Glycine <=> guanidinoacetic acid + Ornithine  (cytoplasm)
   Genes: PA18A_RS18910 or WP_003162382.1

4. ornithine carbamoyltransferase (OCBT), EC 2.1.3.3
   Carbamoyl phosphate + Ornithine <=> L-citrulline + H+ + phosphate  (cytoplasm)
   Genes: 1286151.3.2285_21.peg or 1286151.3.3297_21.peg

5. Ornithine Decarboxylase (ORNDC), EC 4.1.1.17
   H+ + Ornithine => CO2 + Putrescine  (cytoplasm)
   Genes: WP_003094617.1 or PA18A_RS28280 or WP_003118055.1

6. Spermidine Synthase (SPMS), EC 2.5.1.16
   S-Adenosylmethioninamine + Putrescine => 5-Methylthioadenosine + H+ + Spermidine  (cytoplasm)
   Genes: WP_003163036.1 or PA18A_RS07620 or PA18A_RS33895 or WP_003120347.1

7. N-acetyl-g-glutamyl-phosphate reductase (AGPR), EC 1.2.1.38
   2-acetamido-5-oxopentanoate + NADP+ + phosphate <=> N-acetyl-L-gamma-glutamyl phosphate(3-) + H+ + NADPH  (cytoplasm)
   Genes: 1286151.3.4375.peg

8. Arginase (ARGN), EC 3.5.3.1
   L-arginine + H2O => Ornithine + Urea  (cytoplasm)
   Genes: WP_023518171.1

9. L-Glutamate 5-Semialdehyde Dehydratase (Spontaneous) (G5SADs)
   L-Glutamate 5-semialdehyde => 1-Pyrroline-5-carboxylate + H2O + H+  (cytoplasm)